AGORA2 Escherichia coli 8 0566: Pyrimidine synthesis
Organism: Escherichia coli 8 0566
23 reactions and 22 genes.

reaction | equation | compartment | EC | gene rule | PMID
Carbamoyl-Phosphate Synthase (Glutamine-Hydrolysing) | 2 ATP + L-glutamine + H2O + Bicarbonate => 2 ADP + Carbamoyl phosphate + L-glutamate + 2 H+ + phosphate | cytosol | 6.3.5.5 | 1005462.3.72_4.peg or 1005462.3.73_1.peg | -
aspartate carbamoyltransferase | L-aspartate + Carbamoyl phosphate => N-Carbamoyl-L-aspartate + H+ + phosphate | cytosol | 2.1.3.2 | 1005462.3.4472_5.peg | -
Dihydroorotase | (S)-dihydroorotate + H2O <=> N-Carbamoyl-L-aspartate + H+ | cytosol | 3.5.2.3 | 1005462.3.1093_6.peg | -
CTP Synthase (Glutamine) | ATP + L-glutamine + H2O + UTP => ADP + CTP + L-glutamate + 2 H+ + phosphate | cytosol | 6.3.4.2 | 1005462.3.2920_19.peg | -
dihydoorotic acid dehydrogenase (quinone8) | (S)-dihydroorotate + Ubiquinone-8 => Orotate + Ubiquinol-8 | cytosol | 1.3.5.2 | 1005462.3.977_12.peg | -
Orotidine-5-phosphate pyrophosphate phosphoribosyltransferase | Orotate + 5-Phospho-alpha-D-ribose 1-diphosphate => Orotidine 5-phosphate + Diphosphate | cytosol | 2.4.2.10 | 1005462.3.3842_13.peg | -
Orotidine-5-Phosphate Decarboxylase | H+ + Orotidine 5-phosphate => CO2 + UMP | cytosol | 4.1.1.23 | 1005462.3.1377_14.peg | -
dihydroorotic acid (menaquinone-8) | (S)-dihydroorotate + Menaquinone 8 => Menaquinol 8 + Orotate | cytosol | 1.3.5.2 | 1005462.3.977_12.peg | -
Uridine Kinase (ATP:Uridine) | ATP + Uridine => ADP + H+ + UMP | cytosol | 2.7.1.213, 2.7.1.48 | BE82_RS11760 or WP_001295424.1 or (WP_000808392.1 or BE82_RS07830) | -
cytidine kinase (dCTP:Cytidine) | Cytidine + dCTP => CMP + dCDP + H+ | cytosol | 2.7.1.48 | BE82_RS11760 or (BE82_RS07830 or WP_000808392.1) | -
cytidine kinase (dUTP:Cytidine) | Cytidine + dUTP => CMP + dUDP + H+ | cytosol | 2.7.1.48 | BE82_RS11760 or (BE82_RS07830 or WP_000808392.1) | -
cytidine kinase (dATP:Cytidine) | Cytidine + dATP => CMP + dADP + H+ | cytosol | 2.7.1.48 | BE82_RS11760 or (WP_000808392.1 or BE82_RS07830) | -
cytidine kinase (dGTP:Cytidine) | Cytidine + dGTP => CMP + dGDP + H+ | cytosol | 2.7.1.48 | BE82_RS11760 or (WP_000808392.1 or BE82_RS07830) | -
cytidine kinase (dTTP:Cytidine) | Cytidine + dTTP => CMP + dTDP + H+ | cytosol | 2.7.1.48 | BE82_RS11760 or (WP_000808392.1 or BE82_RS07830) | -
uridine kinase (GTP:Uridine) | GTP + Uridine => GDP + H+ + UMP | cytosol | 2.7.1.48 | BE82_RS11760 or WP_001295424.1 or (WP_000808392.1 or BE82_RS07830) | -
uridine kinase (ITP:Uridine) | ITP(3-) + Uridine => H+ + IDP(3-) + UMP | cytosol | 2.7.1.48 | BE82_RS11760 or WP_001295424.1 or (WP_000808392.1 or BE82_RS07830) | -
uridine kinase (UTP:Uridine) | Uridine + UTP => H+ + UDP + UMP | cytosol | 2.7.1.48 | BE82_RS11760 or (WP_000808392.1 or BE82_RS07830) | -
uridine kinase (dCTP:Uridine) | dCTP + Uridine => dCDP + H+ + UMP | cytosol | 2.7.1.48 | BE82_RS11760 or (WP_000808392.1 or BE82_RS07830) | -
uridine kinase (dUTP:Uridine) | dUTP + Uridine => dUDP + H+ + UMP | cytosol | 2.7.1.48 | BE82_RS11760 or (WP_000808392.1 or BE82_RS07830) | -
uridine kinase (dATP:Uridine) | dATP + Uridine => dADP + H+ + UMP | cytosol | 2.7.1.48 | BE82_RS11760 or (WP_000808392.1 or BE82_RS07830) | -
uridine kinase (dGTP:Uridine) | dGTP + Uridine => dGDP + H+ + UMP | cytosol | 2.7.1.48 | BE82_RS11760 or (WP_000808392.1 or BE82_RS07830) | -
uridine kinase (dTTP:Uridine) | dTTP + Uridine => dTDP + H+ + UMP | cytosol | 2.7.1.48 | BE82_RS11760 or (BE82_RS07830 or WP_000808392.1) | -
yUMP synthetase | alpha-D-Ribose 5-phosphate + uracil <=> H2O + Pseudouridine 5-phosphate | cytosol | 4.2.1.70 | (BE82_RS10490 and BE82_RS06065) or (BE82_RS15135 and BE82_RS15975 and (WP_000846343.1 or BE82_RS16220) and (BE82_RS08940 or WP_000079100.1) and BE82_RS11165 and BE82_RS21040) | -

Genes: 1005462.3.4472_5.peg, 1005462.3.72_4.peg, 1005462.3.73_1.peg, 1005462.3.2920_19.peg, 1005462.3.977_12.peg, 1005462.3.1093_6.peg, 1005462.3.1377_14.peg, 1005462.3.3842_13.peg, BE82_RS11760, WP_001295424.1, WP_000808392.1, BE82_RS07830, BE82_RS10490, BE82_RS06065, BE82_RS15135, BE82_RS15975, WP_000846343.1, BE82_RS16220, BE82_RS08940, WP_000079100.1, BE82_RS11165, BE82_RS21040